1302.83 (emmamglass/Bacterial_Pathogens_GENRE_Database): Starch and sucrose metabolism
Organism: Streptococcus gordonii
21 reactions and 31 genes.
The model file names no subsystems; reactions are grouped by the subsystem or pathway that their identifiers have in BiGG, VMH, KEGG or MetaCyc, so a group may be only a fragment of its pathway.
The model names genes by KEGG entries, such as sgo:SGO_1653. These are probably homologs, not this organism's own genes.

1. rxn11965 (rxn11965_c), EC 2.7.1.69
   TRHL + Protein N-pros-phosphohistidine <=> Trehalose 6-phosphate + Protein histidine  (cytosol)
   Genes: sgo:SGO_1653

2. Alpha,Alpha-Trehalose-6-Phosphate Phosphoglucohydrolase (rxn15073_c), EC 3.2.1.122
   H2O + Trehalose 6-phosphate <=> ALPHA-D-GLUCOSE + 6-O-phosphonato-alpha-D-glucopyranose  (cytosol)
   Genes: sgo:SGO_1652

3. maltose glucohydrolase (rxn32595_c), EC 3.2.1.20
   H2O + Maltose <=> 2 ALPHA-D-GLUCOSE  (cytosol)
   Genes: laci:CW733_16145

4. R06088 (rxn28256_c), EC 3.2.1.20, 3.2.1.26, 3.2.1.48
   H2O + Sucrose <=> FRUCTOSE + ALPHA-D-GLUCOSE  (cytosol)
   Genes: laci:CW733_16145 or sgo:SGO_1858

5. Hexokinase (rxn38344_c), EC 2.7.1.1, 2.7.1.4
   ATP + FRUCTOSE <=> ADP + H+ + 6-O-phosphonato-beta-D-fructofuranose  (cytosol)
   Genes: sgo:SGO_1755

6. Protein-N(pai)-phosphohistidine:sugar N(pai)-phosphotransferase (rxn15449_c), EC 2.7.1.69
   Maltose + Protein N-pros-phosphohistidine <=> maltose-6-phosphate + Protein histidine  (cytosol)
   Genes: sgo:SGO_0505

7. R06212 (rxn15604_c), EC 2.7.1.69
   Sucrose + Protein N-pros-phosphohistidine <=> 6-Phosphosucrose + Protein histidine  (cytosol)
   Genes: sie:SCIM_1317 or cpat:CLPA_c29830

8. Beta-Fructofuranosidase (rxn30018_c), EC 3.2.1.26
   6-Phosphosucrose + H2O <=> D-glucose-6-phosphate + D-Fructose  (cytosol)
   Genes: sgo:SGO_1858

9. Sucrose:1,4-alpha-D-glucan 4-alpha-D-glucosyltransferase (rxn06050_c), EC 2.4.1.125, 2.4.1.4, 2.4.1.5
   D-Fructose => Sucrose  (cytosol)
   Genes: sgo:SGO_0497

10. D-xylose xylohydrolase (rxn15194_c), EC 3.2.1.37
   H2O => beta-D-Xylose  (cytosol)
   Genes: paef:R50345_22130 or hol:HORIV_58920 or bths:CNY62_05685 or pms:KNP414_01380

11. Adenosine Diphosphate Glucose Pyrophosphorylase (rxn19776_c), EC 2.7.7.27
   ATP + Glucose-1-phosphate => ADPglucose + PPi  (cytosol)
   Genes: ssa:SSA_0776 or sgo:SGO_1552

12. UDP glucuronic epimerase (rxn38824_c), EC 5.1.3.6
   UDPglucuronate <=> UDPgalacturonate  (cytosol)
   Genes: deo:CAY53_10930

13. beta-D-Glucose 1-phosphate 1,6-phosphomutase (rxn01967_c), EC 5.4.2.6
   beta-D-Glucose 1-phosphate <=> beta-D-Glucose 6-phosphate  (cytosol)
   Genes: cbe:Cbei_1772

14. UDP-glucose:glycogen 4-alpha-D-glucosyltransferase (rxn05800_c), EC 2.4.1.11, 2.4.1.12, 2.4.1.168
   UDP => UDP-glucose  (cytosol)
   Genes: pgo:FSB84_11040 or cwo:Cwoe_4652 or srn:A4G23_01669

15. D-Glucoside glucohydrolase (rxn06403_c), EC 3.2.1.21
   D-Glucoside + H2O <=> ROH + D-Glucose  (cytosol)
   Genes: now:GBF35_11770 or noa:BKM31_32915

16. Glycoside Hydrolase Family 77 Protein, Located In Cytosol (rxn34307_c), EC 2.4.1.25
   Maltose <=> D-Glucose + Amylose  (cytosol)
   Genes: sgo:SGO_0105

17. 1,4-alpha-D-Glucan:orthophosphate alpha-D-glucosyltransferase (rxn31426_c), EC 2.4.1.1
   Glucose-1-phosphate + Amylose <=> Phosphate + Starch  (cytosol)
   Genes: srq:SR187_5610 or sgo:SGO_0099 or sgo:SGO_0106 or sgo:SGO_1550 or pfu:PF1108 or sgo:SGO_0105 or sgo:SGO_1388

18. Cellobiose Glucohydrolase (rxn33580_c), EC 3.2.1.21
   H2O + CELB <=> 2 beta-D-Glucose  (cytosol)
   Genes: now:GBF35_11770 or noa:BKM31_32915

19. 1,4-alpha-D-glucan glucohydrolase (rxn37973_c), EC 3.2.1.21, 3.2.1.3
   H2O => beta-D-Glucose  (cytosol)
   Genes: now:GBF35_11770 or noa:BKM31_32915

20. Udp-Glucuronate Decarboxylase (rxn32978_c), EC 4.1.1.35
   H+ + UDPglucuronate => UDP-xylose + CO2  (cytosol)
   Genes: pdu:PDUR_15455

21. Cyclomaltodextrin dextrin-hydrolase (decyclizing) (rxn06316_c), EC 3.2.1.54
   Cyclomaltodextrin + H2O <=> Maltodextrin  (cytosol)
   Genes: sgo:SGO_1351